One subsystem of KBase model GCF_000153485.2, a genome-scale metabolic model of Psychroflexus torquis ATCC 700755: 19 reactions and 17 genes.
The model file names no subsystems; reactions are grouped by the subsystem or pathway that their identifiers have in BiGG, VMH, KEGG or MetaCyc, so a group may be only a fragment of its pathway.

1. (2S,3S)-3-hydroxy-2-methylbutanoyl-CoA:NAD+ oxidoreductase, EC 1.1.1.178, 1.1.1.35
   NAD + 2-methyl-3-hydroxy-butyryl-CoA <=> NADH + H+ + 2-Methylacetoacetyl-CoA  (cytosol)
   Genes: P700755_RS16485 and P700755_RS12250 and P700755_RS03715

2. acetyl-CoA:propanoyl-CoA 2-C-acetyltransferase, EC 2.3.1.16, 2.3.1.9
   Acetyl-CoA + Propionyl-CoA <=> CoA + 2-Methylacetoacetyl-CoA  (cytosol)
   Genes: P700755_RS16480 and P700755_RS03705

3. 2-methylpropanoyl-CoA:enzyme N6-(dihydrolipoyl)lysine S-(2-methylpropanoyl)transferase, EC 2.3.1.168
   Dihydrolipoamide + Isobutyryl-CoA <=> CoA + S-(2-Methylpropionyl)-dihydrolipoamide  (cytosol)
   Genes: P700755_RS03670 and P700755_RS14510

4. rxn07431, EC 1.2.4.4
   Lipoamide + 2-Methyl-1-hydroxypropyl-TPP <=> TPP + S-(2-Methylpropionyl)-dihydrolipoamide  (cytosol)
   Genes: P700755_RS03660 and P700755_RS02230 and P700755_RS16315

5. rxn07434, EC 1.2.4.4
   TPP + H+ + 3MOP => CO2 + 2-Methyl-1-hydroxybutyl-TPP  (cytosol)
   Genes: P700755_RS03660 and P700755_RS02230 and P700755_RS16315

6. rxn07435, EC 1.2.4.4
   Lipoamide + 2-Methyl-1-hydroxybutyl-TPP <=> TPP + S-(2-Methylbutanoyl)-dihydrolipoamide-E  (cytosol)
   Genes: P700755_RS03660 and P700755_RS02230 and P700755_RS16315

7. rxn07433, EC 1.2.4.4
   Lipoamide + 3-Methyl-1-hydroxybutyl-TPP <=> TPP + S-(3-Methylbutanoyl)-dihydrolipoamide-E  (cytosol)
   Genes: P700755_RS03660 and P700755_RS02230 and P700755_RS16315

8. rxn07430, EC 1.2.4.4
   TPP + H+ + 3-Methyl-2-oxobutanoate => CO2 + 2-Methyl-1-hydroxypropyl-TPP  (cytosol)
   Genes: P700755_RS03660 and P700755_RS02230 and P700755_RS16315

9. rxn07432, EC 1.2.4.4
   TPP + H+ + 4MOP => CO2 + 3-Methyl-1-hydroxybutyl-TPP  (cytosol)
   Genes: P700755_RS03660 and P700755_RS02230 and P700755_RS16315

10. 3-methylbutanoyl-CoA:enzyme N6-(dihydrolipoyl)lysine S-(3-methylbutanoyl)transferase, EC 2.3.1.168
   Dihydrolipoamide + Isovaleryl-CoA <=> CoA + S-(3-Methylbutanoyl)-dihydrolipoamide-E  (cytosol)
   Genes: P700755_RS03670 and P700755_RS14510

11. (S)-2-methylbutanoyl-CoA:enzyme N6-(dihydrolipoyl)lysine S-(2-methylbutanoyl)transferase, EC 2.3.1.168
   Dihydrolipoamide + 2-Methylbutyryl-CoA <=> CoA + S-(2-Methylbutanoyl)-dihydrolipoamide-E  (cytosol)
   Genes: P700755_RS03670 and P700755_RS14510

12. (S)-3-Hydroxy-3-methylglutaryl-CoA hydro-lyase (trans-3-methylglutaconyl-CoA-forming), EC 4.2.1.18
   HMG-CoA <=> H2O + 3-Methylglutaconyl-CoA  (cytosol)
   Genes: P700755_RS03690

13. 3-Methylcrotonoyl-CoA:carbon-dioxide ligase (ADP-forming), EC 6.4.1.4
   ATP + H2CO3 + Dimethylacryloyl-CoA <=> ADP + Phosphate + H+ + 3-Methylglutaconyl-CoA  (cytosol)
   Genes: P700755_RS15160

14. L-Isoleucine:2-oxoglutarate aminotransferase, EC 2.6.1.42
   2-Oxoglutarate + L-Isoleucine <=> L-Glutamate + 3MOP  (cytosol)
   Genes: P700755_RS11730

15. L-Valine:2-oxoglutarate aminotransferase, EC 2.6.1.42, 2.6.1.6
   2-Oxoglutarate + L-Valine <=> L-Glutamate + 3-Methyl-2-oxobutanoate  (cytosol)
   Genes: P700755_RS11730

16. L-Leucine:2-oxoglutarate aminotransferase, EC 2.6.1.42, 2.6.1.6, 2.6.1.67
   2-Oxoglutarate + L-Leucine <=> L-Glutamate + 4MOP  (cytosol)
   Genes: P700755_RS11730

17. (S)-3-Hydroxyisobutyryl-CoA hydro-lyase, EC 4.2.1.17
   H2O + Methacrylyl-CoA <=> (S)-3-Hydroxyisobutyryl-CoA  (cytosol)
   Genes: P700755_RS09625 and P700755_RS03725

18. (2S,3S)-3-Hydroxy-2-methylbutanoyl-CoA hydro-liase, EC 4.2.1.17
   2-methyl-3-hydroxy-butyryl-CoA <=> H2O + Tiglyl-CoA  (cytosol)
   Genes: (P700755_RS09625 and P700755_RS03725) or P700755_RS16485

19. (R)-Methylmalonyl-CoA CoA-carbonylmutase, EC 5.4.99.2
   L-methylmalonyl-CoA <=> Succinyl-CoA  (cytosol)
   Genes: P700755_RS12145 and P700755_RS17890

Subsystem: Valine, leucine and isoleucine degradation